Organism: Homo sapiens
Category: Metabolic

## Summary
A triglyceride (TG, triacylglycerol, TAG, or triacylglyceride) is an ester derived from glycerol and three fatty acids. Triglycerides are the main constituents of body fat in humans and other animals, as well as vegetable fat. They are also present in the blood to enable the bidirectional transference of adipose fat and blood glucose from the liver, and are a major component of human skin oils. (Wikipedia) De novo biosynthesis of triglycerides is also known as the phosphatidic acid pathway, and it is mainly associated with the liver and adipose tissue. All membrane-localized enzymes are coloured dark green in the image. First, dihydroxyacetone phosphate (or glycerone phosphate) from glycolysis is used by the cytosolic enzyme glycerol-3-phosphate dehydrogenase [NAD(+)] to synthesize sn-glycerol 3-phosphate. Second, the mitochondrial outer membrane enzyme glycerol-3-phosphate acyltransferase esterifies an acyl-group to the sn-1 position of sn-glycerol 3-phosphate to form 1-acyl-sn-glycerol 3-phosphate (lysophosphatidic acid or LPA). The next three steps are localized to the endoplasmic reticulum membrane. The enzyme 1-acyl-sn-glycerol-3-phosphate acyltransferase converts LPA into phosphatidic acid (1,2-diacyl-sn-glycerol 3-phosphate) by esterifying an acyl-group to the sn-2 position of the glycerol backbone. Next, magnesium-dependent phosphatidate phosphatase catalyzes the conversion of phosphatidic acid into diacylglycerol. Last, the enzyme diacylglycerol O-acyltransferase synthesizes triacylglycerol from diacylglycerol and a fatty acyl-CoA.

## Steps
1. NADH + Dihydroxyacetone phosphate + Hydrogen Ion => NAD + Glycerol 3-phosphate; enzyme: Glycerol-3-phosphate dehydrogenase [NAD(+)], cytoplasmic (GPD1)
2. Tetracosanoyl-CoA + Glycerol 3-phosphate => Coenzyme A + LPA(24:0/0:0); enzyme: Glycerol-3-phosphate acyltransferase 1, mitochondrial (GPAM)
3. LPA(24:0/0:0) + Palmitoleyl-CoA => Coenzyme A + PA(24:0/16:1(9Z)); enzyme: 1-acyl-sn-glycerol-3-phosphate acyltransferase alpha (AGPAT1)
4. Water + PA(24:0/16:1(9Z)) => DG(24:0/16:1(9Z)/0:0) + Phosphate; enzyme: Phosphatidate phosphatase LPIN1 (LPIN1)
5. Nervonoyl-CoA + DG(24:0/16:1(9Z)/0:0) => Coenzyme A + TG(24:0/16:1(9Z)/24:1(15Z)); enzyme: Diacylglycerol O-acyltransferase 1 (DGAT1)

## Linked pathways
Glycolysis via Dihydroxyacetone phosphate

## Proteins
Glycerol-3-phosphate acyltransferase 1, mitochondrial (GPAM, Q9HCL2); Glycerol-3-phosphate dehydrogenase [NAD(+)], cytoplasmic (GPD1, P21695); 1-acyl-sn-glycerol-3-phosphate acyltransferase alpha (AGPAT1, Q99943); Diacylglycerol O-acyltransferase 1 (DGAT1, O75907); Phosphatidate phosphatase LPIN1 (LPIN1, Q14693)

## Metabolites
Coenzyme A; DG(24:0/16:1(9Z)/0:0); Dihydroxyacetone phosphate; Glycerol 3-phosphate; Hydrogen Ion; LPA(24:0/0:0); NAD; NADH; Nervonoyl-CoA; PA(24:0/16:1(9Z)); Palmitoleyl-CoA; Phosphate; TG(24:0/16:1(9Z)/24:1(15Z)); Tetracosanoyl-CoA; Water

## References
PMID 18238778, PMID 21873652, PMID 16214399, PMID 8944226, PMID 24549054, PMID 7772607, PMID 14702039, PMID 17974005

Pathway: De Novo Triacylglycerol Biosynthesis TG(24:0/16:1(9Z)/24:1(15Z)) (SMP0020248, PW021123)